303.754 (emmamglass/ProbioticsAndWomensHealth): Glyoxylate and dicarboxylate metabolism
Organism: Pseudomonas putida
16 reactions and 54 genes.
The model file names no subsystems; reactions are grouped by the subsystem or pathway that their identifiers have in BiGG, VMH, KEGG or MetaCyc, so a group may be only a fragment of its pathway.
Gene identifiers with a prefix, such as rpt:Rpal_1526, appear to be sequence matches in KEGG and can belong to other species.

1. Oxalate Decarboxylase (rxn34248_c), EC 4.1.1.2
   Oxalate + H+ -> Formate + CO2  (cytosol)
   Genes: rpt:Rpal_1526

2. Nad+ Oxidoreductase (rxn33328_c), EC 1.17.1.9, 1.2.1.2
   NAD + Formate -> NADH + CO2  (cytosol)
   Genes: ppu:PP_0489 or ppuh:B479_08870 or ppt:PPS_0488 or atu:Atu1548 or ppuh:B479_08865 or thk:CCZ27_17490 or tos:Theos_1375 or mdu:MDUV_02700 or ppuh:B479_02940 or ppt:PPS_1797 or ppuh:B479_08860

3. Formyltetrahydrofolate Hydrolase (rxn32194_c), EC 3.5.1.10
   H2O + 10-Formyltetrahydrofolate <-> Formate + H+ + Tetrahydrofolate  (cytosol)
   Genes: ppuh:B479_16230 or ppuh:B479_21565 or ppt:PPS_0320

4. Aminomethyltransferase (rxn19763_c), EC 1.4.4.2, 1.8.1.4, 2.1.2.10
   Glycine + NAD + Tetrahydrofolate <-> NADH + CO2 + NH3 + 5-10-Methylenetetrahydrofolate  (cytosol)
   Genes: nde:NIDE1059 or ppuh:B479_25495 or ppt:PPS_3808 or pgm:PGRAT_22890 or ppuh:B479_05225 or ppuh:B479_05240 or ppuh:B479_05235 or ppt:PPS_5047 or pael:T223_13385 or ppuh:B479_25500 or ppuh:B479_26565 or thk:CCZ27_18725 or ppt:PPS_3588

5. (3R)-3-Hydroxybutanoyl-CoA hydro-lyase (rxn30763_c), EC 4.2.1.55
   (R)-3-Hydroxybutanoyl-CoA <-> H2O + Crotonyl-CoA  (cytosol)
   Genes: pcj:CUJ87_25275 or cmb:CSW64_18890 or ppg:PputGB1_4059

6. CAT (rxn31381_c), EC 1.11.1.21, 1.11.1.6
   2 H2O2 -> 2 H2O + O2  (cytosol)
   Genes: ppuh:B479_00905 or ppuh:B479_02890 or ppj:RK21_02354

7. (R)-Glycerate:NADP+ oxidoreductase (rxn01281_c), EC 1.1.1.60
   NADP + Glycerate <-> Tartronate semialdehyde + NADPH + H+  (cytosol)
   Genes: ppt:PPS_3703

8. 2-Hydroxy-3-Oxopropionate Reductase (rxn34233_c), EC 1.1.1.60
   NAD + Glycerate <-> NADH + H+ + Tartronate semialdehyde  (cytosol)
   Genes: ppt:PPS_3703

9. Hydroxypyruvate Aldose-Ketose-Isomerase (rxn01015_c), EC 5.3.1.22
   Hydroxypyruvate <-> Tartronate semialdehyde  (cytosol)
   Genes: psos:POS17_2982 or ppt:PPS_3702

10. Glyoxylate Carboxy-Lyase (Dimerizing; Tartronate-Semialdehyde-Forming) (rxn00010_c), EC 4.1.1.47
   2 Glyoxalate + H+ <-> Tartronate semialdehyde + CO2  (cytosol)
   Genes: ppuh:B479_18350

11. Phosphoglycolate Phosphatase, Glyoxysomal (rxn35247_c), EC 3.1.3.18
   2-Phosphoglycolate + H2O -> Phosphate + Glycolate  (cytosol)
   Genes: ppt:PPS_0412 or dde:Dde_3690 or pmon:X969_26515 or hahe:ENC22_26350 or beba:BWI17_15830 or ppuh:B479_07445

12. (S)-2-Hydroxy-Acid Oxidase (rxn34231_c), EC 1.1.3.15
   Glycolate + O2 -> Glyoxalate + H2O2  (cytosol)
   Genes: ppuh:B479_15980 or ppuh:B479_15985 or phy:AJ81_05065 or ppuh:B479_15975 or ftc:DA46_2022

13. Glycolate dehydrogenase (NAD) (rxn34300_c), EC 1.1.1.26, 1.1.1.29, 1.1.99.14
   NAD + Glycolate <-> NADH + Glyoxalate + H+  (cytosol)
   Genes: ppuh:B479_04305

14. 2-Keto-4-Hydroxyglutaric Aldolase (rxn18964_c), EC 4.1.3.16, 4.1.3.42
   4-Hydroxy-2-oxoglutarate <-> Pyruvate + Glyoxalate  (cytosol)
   Genes: ppuh:B479_05400

15. ICL (rxn38159_c), EC 4.1.3.1
   D-threo-Isocitric acid <-> Succinate + Glyoxalate  (cytosol)
   Genes: ppt:PPS_3512

16. Glyoxylate Reductase (Nadp+) (rxn32871_c), EC 1.1.1.26, 1.1.1.79
   NADP + Glycolate <-> NADPH + Glyoxalate + H+  (cytosol)
   Genes: bhk:B4U37_21225 or ppuh:B479_22275